Folate biosynthesis in an organism or community that the file does not name
Subsystem of PstKB (ampinzonv/PstKB), a genome-scale metabolic model of an organism or community that the file does not name. It holds 14 reactions and 1 gene.
The model file names no subsystems; reactions are grouped by the subsystem or pathway that their identifiers have in BiGG, VMH, KEGG or MetaCyc, so a group may be only a fragment of its pathway.

- ATP + L-Glutamate + Tetrahydrofolate → Phosphate + H+ + ADP + THF-L-glutamate in the cytosol. Tetrahydrofolate:L-glutamate gamma-ligase (ADP-forming) (EC 6.3.2.17), encoded by G_LOC102593380 [LOC102593380].
- ATP + L-Glutamate + Tetrahydrofolate → H+ + ADP + Phosphate + THF-L-glutamate in the m0. Tetrahydrofolate:L-glutamate gamma-ligase (ADP-forming) (EC 6.3.2.17), encoded by G_LOC102593380 [LOC102593380].
- L-Glutamine + Chorismate ⇌ L-Glutamate + ADC in the d0. chorismate:L-glutamine aminotransferase (EC 2.6.1.85), no gene assigned.
- L-Glutamate + ATP + Tetrahydrofolate → Phosphate + H+ + ADP + THF-L-glutamate in the d0. Tetrahydrofolate:L-glutamate gamma-ligase (ADP-forming) (EC 6.3.2.17), encoded by G_LOC102593380 [LOC102593380].
- ADC → H+ + Pyruvate + ABEE in the d0. aminodeoxychorismate lyase_d0 (EC 4.1.3.38), no gene assigned.
- ATP + 6-hydroxymethyl dihydropterin → H+ + AMP + 2-Amino-4-hydroxy-6-hydroxymethyl-7-8-dihydropteridinediphosphate in the m0. ATP:2-amino-4-hydroxy-6-hydroxymethyl-7,8-dihydropteridine 6'-pyrophosphotransferase_m0 (EC 2.7.6.3), no gene assigned.
- ABEE + 2-Amino-4-hydroxy-6-hydroxymethyl-7-8-dihydropteridinediphosphate → H+ + PPi + Dihydropteroate in the m0. 2-amino-4-hydroxy-6-hydroxymethyl-7,8-dihydropteridine-diphosphate:4-aminobenzoate 2-amino-4-hydroxydihydropteridine-6-methenyltransferase_m0 (EC 2.5.1.15), no gene assigned.
- ATP + L-Glutamate + Dihydropteroate → H+ + ADP + Phosphate + Dihydrofolate in the m0. 7,8-dihydrofolate synthetase (EC 6.3.2.17, 6.3.2.12), no gene assigned.
- Dihydroneopterin ⇌ Glycolaldehyde + 6-hydroxymethyl dihydropterin in the cytosol. 2-amino-4-hydroxy-6-(D-erythro-1,2,3-trihydroxypropyl)-7,8-dihydropteridine glycolaldehyde-lyase (EC 4.1.2.25), no gene assigned.
- ATP + 6-hydroxymethyl dihydropterin → H+ + AMP + 2-Amino-4-hydroxy-6-hydroxymethyl-7-8-dihydropteridinediphosphate in the cytosol. ATP:2-amino-4-hydroxy-6-hydroxymethyl-7,8-dihydropteridine 6'-pyrophosphotransferase (EC 2.7.6.3), no gene assigned.
- ABEE + 2-Amino-4-hydroxy-6-hydroxymethyl-7-8-dihydropteridinediphosphate → PPi + H+ + Dihydropteroate in the cytosol. 2-amino-4-hydroxy-6-hydroxymethyl-7,8-dihydropteridine-diphosphate:4-aminobenzoate 2-amino-4-hydroxydihydropteridine-6-methenyltransferase (EC 2.5.1.15), no gene assigned.
- Phosphate + Dihydroneopterin ⇌ H2O + Dihydroneopterin phosphate in the cytosol. Dihydroneopterin monophosphate dephosphorylase (EC 3.6.1.-), no gene assigned.
- H2O + 7,8-Dihydroneopterin 3'-triphosphate → PPi + 2 H+ + Dihydroneopterin phosphate in the cytosol. Dihydroneopterin triphosphate pyrophosphatase (EC 3.6.1.67, 3.6.1.-), no gene assigned.
- ADC → H+ + Pyruvate + ABEE in the cytosol. aminodeoxychorismate lyase (EC 4.1.3.38), no gene assigned.